Pantothenate and CoA biosynthesis in Bacteroidales bacterium UBA3834
Subsystem of 1950527.0 (lanl/friendlyNets), a genome-scale metabolic model of Bacteroidales bacterium UBA3834. It holds 8 reactions and 6 genes.
The model file names no subsystems; reactions are grouped by the subsystem or pathway that their identifiers have in BiGG, VMH, KEGG or MetaCyc, so a group may be only a fragment of its pathway.

1. ATP:pantothenate 4'-phosphotransferase, EC 2.7.1.33
   PAN + ATP → 4-phosphopantothenate + ADP + H+  (cytosol)
   Genes: MDA3821836.1

2. ATP:pantothenate 4'-phosphotransferase, EC 2.7.1.33
   N-Pantothenoylcysteine + ATP → (R)-4'-Phosphopantothenoyl-L-cysteine + ADP + H+  (cytosol)
   Genes: MDA3821836.1

3. ATP:pantothenate 4'-phosphotransferase, EC 2.7.1.33, 2.7.1.34
   Pantetheine + ATP → ADP + H+ + Phosphopantetheine  (cytosol)
   Genes: MDA3821836.1

4. 2,3-Dihydroxy-3-methylbutanoate:NADP+ oxidoreductase (isomerizing), EC 1.1.1.86
   ALCTT + NADPH + H+ ⇌ NADP + 2,3-Dihydroxy-isovalerate  (cytosol)
   Genes: MDA3824013.1

5. 2,3-Dihydroxy-3-methylbutanoate hydro-lyase, EC 4.2.1.9
   2,3-Dihydroxy-isovalerate → 3-Methyl-2-oxobutanoate + H2O  (cytosol)
   Genes: MDA3821355.1 or MDA3821848.1

6. 5,10-Methylenetetrahydrofolate:3-methyl-2-oxobutanoate hydroxymethyltransferase, EC 2.1.2.11
   H2O + 3-Methyl-2-oxobutanoate + 5-10-Methylenetetrahydrofolate ⇌ 2-Dehydropantoate + Tetrahydrofolate  (cytosol)
   Genes: MDA3822024.1

7. [Acyl-carrier-protein] 4'-pantetheine-phosphohydrolase, EC 3.1.4.14
   H2O + ACP → Phosphopantetheine + apo-ACP + 2 H+  (cytosol)
   Genes: MDA3821927.1

8. CoA:apo-[acyl-carrier-protein] pantetheinephosphotransferase, EC 2.7.8.-, 2.7.8.7
   CoA + apo-ACP → Adenosine 3-5-bisphosphate + ACP  (cytosol)

Genes: MDA3821355.1, MDA3821848.1, MDA3821927.1, MDA3821836.1, MDA3822024.1, MDA3824013.1